One subsystem of blankName (saracardoso/Metabolic_Models), a genome-scale metabolic model of Homo sapiens: 11 reactions and 8 genes.

1. MAR04064, EC 3.1.3.74
   H2O + pyridoxal-phosphate → Pi + pyridoxal  (cytosol)
   Genes: SH3BP1 or ENSG00000100101 or PHOSPHO2 or KLHL23 or PDXP
   Evidence: PMID 1322411, 14522954

2. MAR04065, EC 2.7.1.35
   ATP + pyridoxal → ADP + H+ + pyridoxal-phosphate  (cytosol)
   Genes: PDXK
   Evidence: PMID 6088736

3. MAR04071, EC 1.1.3.12, 1.4.3.5
   H2O2 + pyridoxal ⇌ O2 + pyridoxine  (cytosol)
   Genes: PNPO
   Evidence: PMID 6088736, 9601034

4. MAR04066, EC 2.7.1.35
   ATP + pyridoxine → ADP + H+ + pyridoxine-phosphate  (cytosol)
   Genes: PDXK
   Evidence: PMID 6088736

5. MAR04067, EC 1.4.3.5
   O2 + pyridoxine-phosphate → H2O2 + pyridoxal-phosphate  (cytosol)
   Genes: PNPO
   Evidence: PMID 6088736, 9601034

6. MAR08725, EC 3.1.3.74
   H2O + pyridoxine-phosphate → Pi + pyridoxine  (cytosol)
   Genes: PHOSPHO2 or PDXP

7. MAR08102, EC 1.2.3.1
   H2O + O2 + pyridoxal → 4-pyridoxate + H2O2  (cytosol)
   Genes: AOX1

8. MAR04068, EC 2.7.1.35
   ATP + pyridoxamine → ADP + H+ + pyridoxamine-phosphate  (cytosol)
   Genes: PDXK
   Evidence: PMID 6088736

9. MAR04069, EC 1.4.3.5
   H2O + O2 + pyridoxamine-phosphate → H+ + H2O2 + NH3 + pyridoxal-phosphate  (cytosol)
   Genes: PNPO
   Evidence: PMID 6088736, 9601034

10. MAR08724, EC 3.1.3.74
   H2O + pyridoxamine-phosphate → Pi + pyridoxamine  (cytosol)
   Genes: PHOSPHO2 or PDXP

11. MAR04070, EC 1.4.3.5
   H2O + O2 + pyridoxamine → H+ + H2O2 + NH3 + pyridoxal  (cytosol)
   Genes: PNPO
   Evidence: PMID 6088736, 9601034

Subsystem: Vitamin B6 metabolism